Pathway: Carbon metabolism - Francisella tularensis subsp. tularensis SCHU S4
KEGG pathway ftu01200
Organism: Francisella tularensis subsp. tularensis SCHU S4 (Prokaryotes > Bacteria > other Gammaproteobacteria > Francisella)
The steps and any description are KEGG's general ones. This genome's genes are matched to them by orthology.
Class: Pathway map

Carbon metabolism is the most basic aspect of life. This map presents an overall view of central carbon metabolism, where the number of carbons is shown for each compound denoted by a circle, excluding a cofactor (CoA, CoM, THF, or THMPT) that is replaced by an asterisk. The map contains carbon utilization pathways of glycolysis (map00010), pentose phosphate pathway (map00030), and citrate cycle (map00020), and six known carbon fixation pathways (map00710 and map00720) as well as some pathways of methane metabolism (map00680). The six carbon fixation pathways are: (1) reductive pentose phosphate cycle (Calvin cycle) in plants and cyanobacteria that perform oxygenic photosynthesis, (2) reductive citrate cycle in photosynthetic green sulfur bacteria and some chemolithoautotrophs, (3) 3-hydroxypropionate bi-cycle in photosynthetic green nonsulfur bacteria, two variants of 4-hydroxybutyrate pathways in Crenarchaeota called (4) hydroxypropionate-hydroxybutyrate cycle and (5) dicarboxylate-hydroxybutyrate cycle, and (6) reductive acetyl-CoA pathway in methanogenic bacteria.

## Citrate cycle (TCA cycle, Krebs cycle) (module M00009, complete in this genome)
1. Acetyl-CoA + Oxaloacetate <=> Citrate. Citrate + CoA <=> Acetyl-CoA + H2O + Oxaloacetate (R00351, EC 2.3.3.1). Catalysed by citrate synthase: gltA (FTT_0071c).
2. Citrate => Isocitrate. Citrate <=> cis-Aconitate + H2O (R01325, EC 4.2.1.3). Catalysed by aconitate hydratase: acnA (FTT_0087). Then: Isocitrate <=> cis-Aconitate + H2O (R01900, EC 4.2.1.3). Catalysed by aconitate hydratase: acnA. Alternatively: Citrate <=> Isocitrate (R01324, EC 4.2.1.3). Catalysed by aconitate hydratase: acnA.
3. Isocitrate => 2-Oxoglutarate. Isocitrate + NADP+ <=> Oxalosuccinate + NADPH + H+ (R01899, EC 1.1.1.42). Catalysed by isocitrate dehydrogenase: idh (FTT_1526c). Then: Oxalosuccinate <=> 2-Oxoglutarate + CO2 (R00268, EC 1.1.1.42). Catalysed by isocitrate dehydrogenase: idh. Alternatively: Isocitrate + NADP+ <=> 2-Oxoglutarate + CO2 + NADPH + H+ (R00267, EC 1.1.1.42). Catalysed by isocitrate dehydrogenase: idh.
4. 2-Oxoglutarate + Enzyme N6-(lipoyl)lysine => [Dihydrolipoyllysine-residue succinyltransferase] S-succinyldihydrolipoyllysine. 2-Oxoglutarate + Thiamin diphosphate <=> 3-Carboxy-1-hydroxypropyl-ThPP + CO2 (R00621, EC 1.2.4.2). Catalysed by 2-oxoglutarate dehydrogenase E1 component: sucA (FTT_0076). Then: 3-Carboxy-1-hydroxypropyl-ThPP + Enzyme N6-(lipoyl)lysine <=> [Dihydrolipoyllysine-residue succinyltransferase] S-succinyldihydrolipoyllysine + Thiamin diphosphate (R03316, EC 1.2.4.2). Catalysed by 2-oxoglutarate dehydrogenase E1 component: sucA. Alternatively: 2-Oxoglutarate + Enzyme N6-(lipoyl)lysine <=> [Dihydrolipoyllysine-residue succinyltransferase] S-succinyldihydrolipoyllysine + CO2 (R01700, EC 1.2.4.2). Catalysed by 2-oxoglutarate dehydrogenase E1 component: sucA.
5. [Dihydrolipoyllysine-residue succinyltransferase] S-succinyldihydrolipoyllysine => Succinyl-CoA + Enzyme N6-(dihydrolipoyl)lysine. Succinyl-CoA + Enzyme N6-(dihydrolipoyl)lysine <=> CoA + [Dihydrolipoyllysine-residue succinyltransferase] S-succinyldihydrolipoyllysine (R02570, EC 2.3.1.61). Catalysed by 2-oxoglutarate dehydrogenase E2 component (dihydrolipoamide succinyltransferase): sucB (FTT_0077).
6. Enzyme N6-(dihydrolipoyl)lysine => Enzyme N6-(lipoyl)lysine. Enzyme N6-(dihydrolipoyl)lysine + NAD+ <=> Enzyme N6-(lipoyl)lysine + NADH + H+ (R07618, EC 1.8.1.4). Catalysed by dihydrolipoyl dehydrogenase: lpd (FTT_1483c).
7. Succinyl-CoA <=> Succinate. ATP + Succinate + CoA <=> ADP + Orthophosphate + Succinyl-CoA (R00405, EC 6.2.1.5). Catalysed by succinyl-CoA synthetase alpha subunit: sucD (FTT_0503c); succinyl-CoA synthetase beta subunit: sucC (FTT_0504c).
8. Succinate <=> Fumarate. Quinone + Succinate <=> Hydroquinone + Fumarate (R02164, EC 1.3.5.1). Catalysed by succinate dehydrogenase flavoprotein subunit: sdhA (FTT_0074); succinate dehydrogenase iron-sulfur subunit: sdhB (FTT_0075); succinate dehydrogenase cytochrome b subunit: sdhC (FTT_0072); succinate dehydrogenase membrane anchor subunit: sdhD (FTT_0073).
9. Fumarate <=> (S)-Malate. (S)-Malate <=> Fumarate + H2O (R01082, EC 4.2.1.2). Catalysed by fumarate hydratase, class I: fumA (FTT_1600c); fumarate hydratase, class II: fumC (FTT_0306).
10. (S)-Malate <=> Oxaloacetate. (S)-Malate + NAD+ <=> Oxaloacetate + NADH + H+ (R00342, EC 1.1.1.37). Catalysed by malate dehydrogenase: mdh (FTT_0535c).

## Glycolysis, core module involving three-carbon compounds (module M00002, complete in this genome)
1. Glycerone phosphate <=> D-Glyceraldehyde 3-phosphate. D-Glyceraldehyde 3-phosphate <=> Glycerone phosphate (R01015, EC 5.3.1.1). Catalysed by triosephosphate isomerase (TIM): tpiA (FTT_0080).
2. D-Glyceraldehyde 3-phosphate <=> 3-Phospho-D-glyceroyl phosphate. D-Glyceraldehyde 3-phosphate + Orthophosphate + NAD+ <=> 3-Phospho-D-glyceroyl phosphate + NADH + H+ (R01061, EC 1.2.1.12). Catalysed by glyceraldehyde 3-phosphate dehydrogenase (phosphorylating): gapA (FTT_1368c).
3. 3-Phospho-D-glyceroyl phosphate <=> 3-Phospho-D-glycerate. ATP + 3-Phospho-D-glycerate <=> ADP + 3-Phospho-D-glyceroyl phosphate (R01512, EC 2.7.2.3). Catalysed by phosphoglycerate kinase: pgk (FTT_1367c).
4. 3-Phospho-D-glycerate <=> 2-Phospho-D-glycerate. 2-Phospho-D-glycerate <=> 3-Phospho-D-glycerate (R01518, EC 5.4.2.12). Catalysed by 2,3-bisphosphoglycerate-independent phosphoglycerate mutase: gpmI (FTT_1329).
5. 2-Phospho-D-glycerate <=> Phosphoenolpyruvate. 2-Phospho-D-glycerate <=> Phosphoenolpyruvate + H2O (R00658, EC 4.2.1.11). Catalysed by enolase 1/2/3: eno (FTT_0709).
6. Phosphoenolpyruvate => Pyruvate. ATP + Pyruvate <=> ADP + Phosphoenolpyruvate (R00200, EC 2.7.1.40). Catalysed by pyruvate kinase: pyk (FTT_1366c).

## Pentose phosphate pathway, non-oxidative phase, fructose-6P => ribose-5P (module M00007, complete in this genome)
1. D-Fructose 6-phosphate + D-Glyceraldehyde 3-phosphate <=> D-Erythrose 4-phosphate + D-Xylulose 5-phosphate (R01067, EC 2.2.1.1). Catalysed by transketolase: tktA (FTT_1369c).
2. D-Erythrose 4-phosphate + D-Fructose 6-phosphate <=> Sedoheptulose 7-phosphate + D-Glyceraldehyde 3-phosphate. Sedoheptulose 7-phosphate + D-Glyceraldehyde 3-phosphate <=> D-Erythrose 4-phosphate + D-Fructose 6-phosphate (R08575, EC 2.2.1.2). Catalysed by transaldolase: talA (FTT_1093c).
3. Sedoheptulose 7-phosphate + D-Glyceraldehyde 3-phosphate <=> D-Ribose 5-phosphate + D-Xylulose 5-phosphate (R01641, EC 2.2.1.1). Catalysed by transketolase: tktA.
4. D-Xylulose 5-phosphate <=> D-Ribulose 5-phosphate. D-Ribulose 5-phosphate <=> D-Xylulose 5-phosphate (R01529, EC 5.1.3.1). Catalysed by ribulose-phosphate 3-epimerase: rpe (FTT_0789).
5. D-Ribulose 5-phosphate <=> D-Ribose 5-phosphate. D-Ribose 5-phosphate <=> D-Ribulose 5-phosphate (R01056, EC 5.3.1.6). Catalysed by ribose 5-phosphate isomerase A: rpiA (FTT_1208).

## Glycine cleavage system (module M00621, complete in this genome)
1. Glycine + Lipoylprotein <=> [Protein]-S8-aminomethyldihydrolipoyllysine + CO2 (R03425, EC 1.4.4.2). Catalysed by glycine cleavage system P protein (glycine dehydrogenase) subunit 1: gcvP1 (FTT_0409); glycine cleavage system P protein (glycine dehydrogenase) subunit 2: gcvP2 (FTT_0410).
2. [Protein]-S8-aminomethyldihydrolipoyllysine + Tetrahydrofolate <=> Dihydrolipoylprotein + 5,10-Methylenetetrahydrofolate + Ammonia (R04125, EC 2.1.2.10). Catalysed by glycine cleavage system T protein (aminomethyltransferase): gcvT (FTT_0407).
3. Dihydrolipoylprotein => Lipoylprotein. Dihydrolipoylprotein + NAD+ <=> Lipoylprotein + NADH + H+ (R03815, EC 1.8.1.4). Catalysed by dihydrolipoyl dehydrogenase: lpd.
4. From the substrate of step 2: Glycine + Tetrahydrofolate => Ammonia + 5,10-Methylenetetrahydrofolate. Glycine + Tetrahydrofolate + NAD+ <=> 5,10-Methylenetetrahydrofolate + Ammonia + CO2 + NADH + H+ (R01221, EC 1.4.1.27). Catalysed by glycine cleavage system P protein (glycine dehydrogenase) subunit 1: gcvP1; glycine cleavage system P protein (glycine dehydrogenase) subunit 2: gcvP2; dihydrolipoyl dehydrogenase: lpd; glycine cleavage system T protein (aminomethyltransferase): gcvT; glycine cleavage system H protein: gcvH1 (FTT_0408), gcvH2 (FTT_0812).

## Serine biosynthesis, glycerate-3P => serine (module M00020, complete in this genome)
1. 3-Phospho-D-glycerate => 3-Phosphonooxypyruvate. 3-Phospho-D-glycerate + NAD+ <=> 3-Phosphonooxypyruvate + NADH + H+ (R01513, EC 1.1.1.95). Catalysed by D-3-phosphoglycerate dehydrogenase / 2-oxoglutarate reductase: serA (FTT_1230).
2. 3-Phosphonooxypyruvate => O-Phospho-L-serine. O-Phospho-L-serine + 2-Oxoglutarate <=> 3-Phosphonooxypyruvate + L-Glutamate (R04173, EC 2.6.1.52). Catalysed by phosphoserine aminotransferase: serC (FTT_0560c).
3. O-Phospho-L-serine => L-Serine. O-Phospho-L-serine + H2O <=> L-Serine + Orthophosphate (R00582, EC 3.1.3.3). Catalysed by phosphoserine phosphatase: FTT_0568.

## Phosphate acetyltransferase-acetate kinase pathway, acetyl-CoA => acetate (module M00579, complete in this genome)
1. Acetyl-CoA <=> Acetyl phosphate. Acetyl-CoA + Orthophosphate <=> CoA + Acetyl phosphate (R00230, EC 2.3.1.8). Catalysed by phosphate acetyltransferase: pta (FTT_1754).
2. Acetyl phosphate <=> Acetate. ATP + Acetate <=> ADP + Acetyl phosphate (R00315, EC 2.7.2.1). Catalysed by acetate kinase: tdcD (FTT_1753).

## Reductive pentose phosphate cycle (Calvin cycle) (module M00165, partly present)
1. CO2 + D-Ribulose 1,5-bisphosphate => 3-Phospho-D-glycerate. Reaction R00024. No gene is listed for this step.
2. 3-Phospho-D-glycerate <=> 3-Phospho-D-glyceroyl phosphate. Reaction R01512 (pgk), as in step 3 of module M00002.
3. 3-Phospho-D-glyceroyl phosphate <=> D-Glyceraldehyde 3-phosphate. Reaction R01061 (gapA), as in step 2 of module M00002.
4. D-Glyceraldehyde 3-phosphate <=> Glycerone phosphate. Reaction R01015 (tpiA), as in step 1 of module M00002.
5. D-Glyceraldehyde 3-phosphate + Glycerone phosphate <=> D-Fructose 1,6-bisphosphate. D-Fructose 1,6-bisphosphate <=> Glycerone phosphate + D-Glyceraldehyde 3-phosphate (R01068, EC 4.1.2.13). Catalysed by fructose-bisphosphate aldolase, class II: fbaB (FTT_1365c).
6. D-Fructose 1,6-bisphosphate => D-Fructose 6-phosphate. D-Fructose 1,6-bisphosphate + H2O <=> D-Fructose 6-phosphate + Orthophosphate (R00762, EC 3.1.3.11). Catalysed by fructose-1,6-bisphosphatase II: glpX (FTT_1631c).
7. D-Fructose 6-phosphate + D-Glyceraldehyde 3-phosphate <=> D-Erythrose 4-phosphate + D-Xylulose 5-phosphate. Reaction R01067 (tktA), as in step 1 of module M00007.
8. D-Erythrose 4-phosphate + Glycerone phosphate => Sedoheptulose 1,7-bisphosphate. Sedoheptulose 1,7-bisphosphate <=> Glycerone phosphate + D-Erythrose 4-phosphate (R01829, EC 4.1.2.13). Catalysed by fructose-bisphosphate aldolase, class II: fbaB.
9. From the product of step 7: D-Erythrose 4-phosphate + D-Fructose 6-phosphate <=> Sedoheptulose 7-phosphate + D-Glyceraldehyde 3-phosphate. Reaction R08575 (talA), as in step 2 of module M00007.
10. From the product of step 8: Sedoheptulose 1,7-bisphosphate => Sedoheptulose 7-phosphate. Reaction R01845. No gene is listed for this step.
11. Sedoheptulose 7-phosphate + D-Glyceraldehyde 3-phosphate <=> D-Ribose 5-phosphate + D-Xylulose 5-phosphate. Reaction R01641 (tktA), as in step 3 of module M00007.
12. D-Ribose 5-phosphate <=> D-Ribulose 5-phosphate. Reaction R01056 (rpiA), as in step 5 of module M00007.
13. From the product of step 11: D-Xylulose 5-phosphate <=> D-Ribulose 5-phosphate. Reaction R01529 (rpe), as in step 4 of module M00007.
14. D-Ribulose 5-phosphate => D-Ribulose 1,5-bisphosphate. Reaction R01523. No gene is listed for this step.

## Glycolysis (Embden-Meyerhof pathway), glucose => pyruvate (module M00001, partly present)
1. alpha-D-Glucose => alpha-D-Glucose 6-phosphate. ATP + alpha-D-Glucose <=> ADP + alpha-D-Glucose 6-phosphate (R01786, EC 2.7.1.2). Catalysed by glucokinase: glk1 (FTT_1295c); glucokinase: FTT_0932.
2. alpha-D-Glucose 6-phosphate <=> D-Fructose 6-phosphate (R13199, EC 5.3.1.9). Catalysed by glucose-6-phosphate isomerase: pgi (FTT_1315c).
3. D-Fructose 6-phosphate => D-Fructose 1,6-bisphosphate. Reaction R00756 or R05805. No gene is listed for this step.
4. D-Fructose 1,6-bisphosphate <=> Glycerone phosphate + D-Glyceraldehyde 3-phosphate. Reaction R01068 (fbaB), as in step 5 of module M00165.
5. Glycerone phosphate <=> D-Glyceraldehyde 3-phosphate. Reaction R01015 (tpiA), as in step 1 of module M00002.
6. D-Glyceraldehyde 3-phosphate <=> 3-Phospho-D-glyceroyl phosphate. Reaction R01061 (gapA), as in step 2 of module M00002.
7. 3-Phospho-D-glyceroyl phosphate <=> 3-Phospho-D-glycerate. Reaction R01512 (pgk), as in step 3 of module M00002.
8. 3-Phospho-D-glycerate <=> 2-Phospho-D-glycerate. Reaction R01518 (gpmI), as in step 4 of module M00002.
9. 2-Phospho-D-glycerate <=> Phosphoenolpyruvate. Reaction R00658 (eno), as in step 5 of module M00002.
10. Phosphoenolpyruvate => Pyruvate. Reaction R00200 (pyk), as in step 6 of module M00002.

## Further reactions
  Acetyl-CoA => Malonyl-CoA. ATP + Acetyl-CoA + HCO3- <=> ADP + Orthophosphate + Malonyl-CoA (R00742, EC 6.4.1.2). Catalysed by acetyl-CoA carboxylase, biotin carboxylase subunit: accC (FTT_0473); acetyl-CoA carboxylase carboxyl transferase subunit alpha: accA (FTT_1498c); acetyl-CoA carboxylase carboxyl transferase subunit beta: accD (FTT_0372c); acetyl-CoA carboxylase biotin carboxyl carrier protein: accB (FTT_0472).
  (S)-3-Hydroxybutanoyl-CoA <=> Acetoacetyl-CoA. (S)-3-Hydroxybutanoyl-CoA + NAD+ <=> Acetoacetyl-CoA + NADH + H+ (R01975, EC 1.1.1.35). Catalysed by 3-hydroxyacyl-CoA dehydrogenase: fadB_acbP (FTT_1530).
  Pyruvate => Phosphoenolpyruvate. ATP + Pyruvate + Orthophosphate <=> AMP + Phosphoenolpyruvate + Diphosphate (R00206, EC 2.7.9.1). Catalysed by pyruvate, orthophosphate dikinase: ppdK (FTT_0250).
  Glycine => L-Serine. 5,10-Methylenetetrahydrofolate + Glycine + H2O <=> Tetrahydrofolate + L-Serine (R00945, EC 2.1.2.1). Catalysed by glycine hydroxymethyltransferase: glyA (FTT_1241).
  (S)-Malate <=> Pyruvate. (S)-Malate + NAD+ <=> Pyruvate + CO2 + NADH + H+ (R00214, EC 1.1.1.38). Catalysed by malate dehydrogenase (oxaloacetate-decarboxylating): maeA (FTT_0917).
  10-Formyltetrahydrofolate => 5,10-Methenyltetrahydrofolate. 5,10-Methenyltetrahydrofolate + H2O <=> 10-Formyltetrahydrofolate + H+ (R01655, EC 3.5.4.9). Catalysed by methylenetetrahydrofolate dehydrogenase (NADP+) / methenyltetrahydrofolate cyclohydrolase: folD (FTT_0892).
  5,10-Methenyltetrahydrofolate => 5,10-Methylenetetrahydrofolate. 5,10-Methylenetetrahydrofolate + NADP+ <=> 5,10-Methenyltetrahydrofolate + NADPH (R01220, EC 1.5.1.5). Catalysed by methylenetetrahydrofolate dehydrogenase (NADP+) / methenyltetrahydrofolate cyclohydrolase: folD.
  Oxaloacetate => Phosphoenolpyruvate. ATP + Oxaloacetate <=> ADP + Phosphoenolpyruvate + CO2 (R00341, EC 4.1.1.49). Catalysed by phosphoenolpyruvate carboxykinase (ATP): pckA (FTT_0449).
  D-Ribose 5-phosphate <=> 5-Phospho-alpha-D-ribose 1-diphosphate. ATP + D-Ribose 5-phosphate <=> AMP + 5-Phospho-alpha-D-ribose 1-diphosphate (R01049, EC 2.7.6.1). Catalysed by ribose-phosphate pyrophosphokinase: prsA (FTT_0674).
  (Z)-But-2-ene-1,2,3-tricarboxylate <=> (2S,3R)-3-Hydroxybutane-1,2,3-tricarboxylate. (2S,3R)-3-Hydroxybutane-1,2,3-tricarboxylate <=> (Z)-But-2-ene-1,2,3-tricarboxylate + H2O (R04425, EC 4.2.1.99). Catalysed by aconitate hydratase A / 2-methylisocitrate dehydratase: acnA.
  Pyruvate => Acetyl-CoA. Pyruvate + CoA + NAD+ <=> Acetyl-CoA + CO2 + NADH + H+ (R00209, EC 1.2.1.104). Catalysed by pyruvate dehydrogenase E1 component: aceE (FTT_1485c); dihydrolipoyl dehydrogenase: lpd; pyruvate dehydrogenase E2 component (dihydrolipoyllysine-residue acetyltransferase): aceF (FTT_1484c).
  2-Oxoglutarate => Succinyl-CoA. 2-Oxoglutarate + CoA + NAD+ <=> Succinyl-CoA + CO2 + NADH + H+ (R08549, EC 1.2.1.105). Catalysed by 2-oxoglutarate dehydrogenase E1 component: sucA; dihydrolipoyl dehydrogenase: lpd; 2-oxoglutarate dehydrogenase E2 component (dihydrolipoamide succinyltransferase): sucB.
  alpha-D-Glucose 6-phosphate <=> beta-D-Fructose 6-phosphate (R02740, EC 5.3.1.9). Catalysed by glucose-6-phosphate isomerase: pgi.
  L-Serine => Ammonia + Pyruvate. L-Serine <=> Pyruvate + Ammonia (R00220, EC 4.3.1.17). Catalysed by L-serine dehydratase: sdaA (FTT_0577).
  Formate => CO2. Formate + NAD+ <=> H+ + CO2 + NADH (R00519, EC 1.17.1.9). Catalysed by formate dehydrogenase: fdh (FTT_1698c).

## Modules complete in this genome
  Serine biosynthesis, glycerate-3P => serine (M00020)
  Citrate cycle, first carbon oxidation, oxaloacetate => 2-oxoglutarate (M00010)
  Citrate cycle, second carbon oxidation, 2-oxoglutarate => oxaloacetate (M00011)
  Glycolysis, core module involving three-carbon compounds (M00002)
  PRPP biosynthesis, ribose-5P => PRPP (M00005)
  Pentose phosphate pathway, non-oxidative phase, fructose-6P => ribose-5P (M00007)
  Citrate cycle (TCA cycle, Krebs cycle) (M00009)
  Glycine cleavage system (M00621)
  Phosphate acetyltransferase-acetate kinase pathway, acetyl-CoA => acetate (M00579)
  Pyruvate oxidation, pyruvate => acetyl-CoA (M00307)
